One subsystem of Model Exported from COBRA Toolbox (emilpaulitz/PCM), a genome-scale metabolic model of an organism or community that the file does not name: 10 reactions and 7 genes.

reaction | equation | compartment | EC | gene rule | PMID
glutathione:NADP+ oxidoreductase | NADPH + H+, proton + Glutathione disulfide + 0.28052 prot_G00718 → NADP+ + 2 Glutathione | chloroplast | 1.8.1.7 | ATIshikawa_3G49880 | -
glutathione:hydrogen-peroxide oxidoreductase | Hydrogen peroxide + 2 Glutathione + 0.0106857 prot_Q9SZ54 → 2 H2O, water + Glutathione disulfide | chloroplast | 1.11.1.9 | At4g31870 | -
glutathione gamma-glutamylaminopeptidase | H2O, water + Glutathione + 0.44695 prot_standard → Glutamate + Cys-Gly | chloroplast | 3.4.19.13 | - | -
L-glutamate:L-cysteine gamma-ligase (ADP-forming) | Adenosine 5-triphosphate + Glutamate + Cysteine + 2.05016 prot_G01065 → Adenosine 5-diphosphate + Orthophosphate + gamma-L-Glutamyl-L-cysteine | chloroplast | 6.3.2.2 | ATIshikawa_4G30610 | -
gamma-L-glutamyl-L-cysteine:glycine ligase (ADP-forming) | Adenosine 5-triphosphate + Glycine + gamma-L-Glutamyl-L-cysteine + 1.06773 prot_P46416 → Adenosine 5-diphosphate + Orthophosphate + Glutathione + 2 H+, proton | chloroplast | 6.3.2.3 | At5g27380 | -
glutathione:dehydroascorbate oxidoreductase | 2 Glutathione + Dehydroascorbate + 7.93404e-05 prot_Q8LE52 → Ascorbate + Glutathione disulfide | chloroplast | 1.8.5.1 | At5g16710 | -
L-cysteinylglycine dipeptidase | H2O, water + Cys-Gly + 0.143914 prot_Q8RX72 → Glycine + Cysteine | chloroplast | 3.4.11.1, 3.4.11.2, 3.4.11.23, 3.4.13.- | At4g30910 | -
L-cysteinylglycine dipeptidase | H2O, water + Cys-Gly + 0.143954 prot_Q944P7 → Glycine + Cysteine | chloroplast | 3.4.11.1, 3.4.11.2, 3.4.11.23, 3.4.13.- | At4g30920 | -
Isocitrate:NADP+ oxidoreductase (decarboxylating) | NADP+ + Isocitrate + 0.44695 prot_standard → NADPH + alpha-Ketoglutarate, 2-Oxoglutarate + CO2, carbon dioxide | chloroplast | 1.1.1.42 | - | -
Isocitrate:NADP+ oxidoreductase (decarboxylating) (reversible) | NADPH + alpha-Ketoglutarate, 2-Oxoglutarate + CO2, carbon dioxide + 0.44695 prot_standard → NADP+ + Isocitrate | chloroplast | 1.1.1.42 | - | -

Genes: ATIshikawa_3G49880, At4g31870, At5g27380, ATIshikawa_4G30610, At4g30910, At4g30920, At5g16710

Subsystem: Glutathione metabolism